Model Exported from COBRA Toolbox (emilpaulitz/PCM): MetaCyc:vitamin E biosynthesis (tocotrienols)
Organism: an organism or community that the file does not name
6 reactions and 4 genes.

- Geranylgeranyl_diphosphate + Homogentisate -> CO2, carbon dioxide + Diphosphate, Pyrophosphate + 6-Geranylgeranyl-2-methylbenzene-1,4-diol in the chloroplast. geranylgeranyl-diphosphate:homogentisate geranylgeranyltransferase (EC 2.5.1.116), encoded by Os06g0646900. Imported from aragem model, gpr from Uniprot
- S-Adenosylmethionine + 6-Geranylgeranyl-2-methylbenzene-1,4-diol <-> Adenosylhomocysteine + H+, proton + 6-Geranylgeranyl-2,3-dimethylbenzene-1,4-diol in the chloroplast. S-adenosyl-L-methionine:6-geranylgeranyl-2-methylbenzene-1,4-diol C3-methyltransferase (EC 2.1.1.295), encoded by At3g63410.
- S-Adenosylmethionine + gamma-Tocotrienol <-> Adenosylhomocysteine + H+, proton + alpha-Tocotrienol in the chloroplast. S-adenosyl-L-methionine:gamma-tocotrienol 5-O-methyltransferase (EC 2.1.1.95), encoded by At1g64970.
- S-Adenosylmethionine + delta-Tocotrienol <-> Adenosylhomocysteine + H+, proton + beta-Tocotrienol in the chloroplast. S-adenosyl-L-methionine:delta-tocotrienol 5-O-methyltransferase (EC 2.1.1.95), encoded by At1g64970.
- gamma-Tocotrienol <-> 6-Geranylgeranyl-2,3-dimethylbenzene-1,4-diol in the chloroplast. gamma-tocotrienol lyase (decyclizing) (EC 5.5.1.24), encoded by At4g32770.
- delta-Tocotrienol <-> 6-Geranylgeranyl-2-methylbenzene-1,4-diol in the chloroplast. delta-tocotrienol lyase (decyclizing) (EC 5.5.1.24), encoded by At4g32770.